Path2Models BMID000000141692: Styrene degradation
Organism: Staphylococcus epidermidis (strain ATCC 12228)
1 reaction and 1 gene.
The model assigns no subsystems; reactions are grouped by the KEGG pathway of their KEGG reaction, so a group may be only a fragment of its pathway. Arrows are two-way because the pipeline did not curate directions.

- H2O + acrylamide <=> acrylate + NH4(+) in the intracellular. R05551 (EC 3.5.1.4, 3.5.1.49), encoded by MetaCyc_GCDG_1781_MONOMER.